One subsystem of Ureaplasma_parvum_serovar_3_ATCC_700970_SEED_model (yw595/SEED), a genome-scale metabolic model of Ureaplasma parvum serovar 3: 20 reactions and 11 genes.
The model file names no subsystems; reactions are grouped by the subsystem or pathway that their identifiers have in BiGG, VMH, KEGG or MetaCyc, so a group may be only a fragment of its pathway.

1. Deoxycytidine aminohydrolase, EC 3.5.4.5
   H2O + H+ + Deoxycytidine -> NH3 + Deoxyuridine  (cytosol)
   Genes: peg.539

2. ATP:deoxyuridine 5'-phosphotransferase, EC 2.7.1.21
   ATP + Deoxyuridine <-> ADP + dUMP  (cytosol)
   Genes: peg.604

3. deoxyuridine:orthophosphate 2-deoxy-D-ribosyltransferase, EC 2.4.2.1
   Phosphate + H+ + Deoxyuridine <-> Uracil + deoxyribose-1-phosphate  (cytosol)
   Genes: peg.285

4. UMP:pyrophosphate phosphoribosyltransferase, EC 2.4.2.9
   Uracil + PRPP -> PPi + UMP  (cytosol)
   Genes: peg.117

5. GTP:uridine 5'-phosphotransferase, EC 2.7.1.48
   GTP + Uridine <-> GDP + UMP  (cytosol)
   Genes: peg.336

6. ATP:uridine 5'-phosphotransferase, EC 2.7.1.48
   ATP + Uridine <-> ADP + UMP  (cytosol)
   Genes: peg.336

7. ITP:uridine 5'-phosphotransferase, EC 2.7.1.48
   ITP + Uridine <-> IDP + UMP  (cytosol)
   Genes: peg.336

8. Thymidine:orthophosphate deoxyribosyltransferase, EC 2.4.2.2, 2.4.2.4
   Phosphate + H+ + Thymidine <-> Thymine + deoxyribose-1-phosphate  (cytosol)
   Genes: peg.372

9. ATP:cytidine 5'-phosphotransferase, EC 2.7.1.48
   ATP + Cytidine <-> ADP + CMP  (cytosol)
   Genes: peg.336

10. P1,P4-Bis(5'-nucleosyl)-tetraphosphate nucleotidohydrolase, EC 3.6.1.17
   H2O + UppppU -> UTP + UMP  (cytosol)
   Genes: peg.276

11. UTP:ammonia ligase(ADP-forming), EC 6.3.4.2
   H2O + ATP + L-Glutamine + UTP -> ADP + Phosphate + L-Glutamate + CTP + 2 H+  (cytosol)
   Genes: peg.288

12. UTP:ammonia ligase(ADP-forming), EC 6.3.4.2
   ATP + NH3 + UTP <-> ADP + Phosphate + CTP + 2 H+  (cytosol)
   Genes: peg.288

13. UTP:cytidine 5'-phosphotransferase, EC 2.7.1.48
   UTP + Cytidine <-> UDP + CMP  (cytosol)
   Genes: peg.336

14. ATP:CMP phosphotransferase, EC 2.7.4.14, 2.7.4.25
   ATP + CMP <-> ADP + CDP  (cytosol)
   Genes: peg.346

15. GTP:cytidine 5'-phosphotransferase, EC 2.7.1.48
   GTP + Cytidine <-> GDP + CMP  (cytosol)
   Genes: peg.336

16. TRDR, EC 1.8.1.9
   NADPH + H+ + trdox <-> NADP + trdrd  (cytosol)
   Genes: peg.74

17. Cytidine aminohydrolase, EC 3.5.4.5
   H2O + H+ + Cytidine -> NH3 + Uridine  (cytosol)
   Genes: peg.539

18. ATP:CMP phosphotransferase, EC 2.7.4.14, 2.7.4.25
   ATP + dCMP <-> ADP + dCDP  (cytosol)
   Genes: peg.346

19. ATP:thymidine 5'-phosphotransferase, EC 2.7.1.21
   ATP + Thymidine <-> ADP + dTMP  (cytosol)
   Genes: peg.604

20. ATP:dTMP phosphotransferase, EC 2.7.4.9
   ATP + dTMP <-> ADP + dTDP  (cytosol)
   Genes: peg.20

Genes: peg.539, peg.336, peg.20, peg.604, peg.276, peg.346, peg.285, peg.117, peg.74, peg.372, peg.288

Subsystem: pyrimidine conversions